# Metabolic pathways - Xanthomonas hydrangeae (part 4 of 8)
KEGG pathway xhd01100
Organism: Xanthomonas hydrangeae (Prokaryotes > Bacteria > other Gammaproteobacteria > Xanthomonas)
Projected from a reference pathway through KEGG orthologs, so not all of it need apply to this organism.

[Betaine biosynthesis, choline => betaine (module M00555, complete in this genome)]
2) Betaine aldehyde <=> Betaine. Betaine aldehyde + NAD+ + H2O <=> Betaine + NADH + 2 H+ (R02565, EC 1.2.1.8). Catalysed by betaine-aldehyde dehydrogenase: betB (LMG31886_08400). Alternatively: Betaine aldehyde + NADP+ + H2O <=> Betaine + NADPH + 2 H+ (R02566, EC 1.2.1.8). Catalysed by betaine-aldehyde dehydrogenase: betB.

[Assimilatory nitrate reduction, nitrate => ammonia (module M00531, complete in this genome)]
1) Nitrate <=> Nitrite. Nitrite + Acceptor + H2O <=> Nitrate + Reduced acceptor (R00798, EC 1.7.99.-). Catalysed by assimilatory nitrate reductase catalytic subunit: napA (LMG31886_22800).
2) Nitrite <=> Ammonia. Ammonia + 3 NAD+ + 2 H2O <=> Nitrite + 3 NADH + 3 H+ (R00787, EC 1.7.1.4). Catalysed by nitrite reductase [NAD(P)H] small subunit: nasE (LMG31886_22810); nitrite reductase [NAD(P)H] large subunit: nasD (LMG31886_22820). Alternatively: Ammonia + 3 NADP+ + 2 H2O <=> Nitrite + 3 NADPH + 3 H+ (R00789, EC 1.7.1.4). Catalysed by nitrite reductase [NAD(P)H] small subunit: nasE; nitrite reductase [NAD(P)H] large subunit: nasD.

[Phosphatidylcholine (PC) biosynthesis, PE => PC (module M00091, complete in this genome)]
1) Phosphatidylethanolamine <=> Phosphatidyl-N-methylethanolamine. S-Adenosyl-L-methionine + Phosphatidylethanolamine <=> S-Adenosyl-L-homocysteine + Phosphatidyl-N-methylethanolamine (R02056, EC 2.1.1.17). Catalysed by phosphatidylethanolamine/phosphatidyl-N-methylethanolamine N-methyltransferase: LMG31886_00370.
2) Phosphatidyl-N-methylethanolamine <=> Phosphatidyl-N-dimethylethanolamine. S-Adenosyl-L-methionine + Phosphatidyl-N-methylethanolamine <=> S-Adenosyl-L-homocysteine + Phosphatidyl-N-dimethylethanolamine (R03424, EC 2.1.1.71). Catalysed by phosphatidylethanolamine/phosphatidyl-N-methylethanolamine N-methyltransferase: LMG31886_00370.
3) Phosphatidyl-N-dimethylethanolamine <=> Phosphatidylcholine. S-Adenosyl-L-methionine + Phosphatidyl-N-dimethylethanolamine <=> S-Adenosyl-L-homocysteine + Phosphatidylcholine (R01320, EC 2.1.1.71). Catalysed by phosphatidylethanolamine/phosphatidyl-N-methylethanolamine N-methyltransferase: LMG31886_00370.

[Phosphatidylethanolamine (PE) biosynthesis, PA => PS => PE (module M00093, complete in this genome)]
1) Phosphatidate <=> CDP-diacylglycerol. CTP + Phosphatidate <=> Diphosphate + CDP-diacylglycerol (R01799, EC 2.7.7.41). Catalysed by phosphatidate cytidylyltransferase: cdsA (LMG31886_28960).
2) CDP-diacylglycerol <=> Phosphatidylserine. CDP-diacylglycerol + L-Serine <=> CMP + Phosphatidylserine (R01800, EC 2.7.8.8). Catalysed by CDP-diacylglycerol---serine O-phosphatidyltransferase: LMG31886_20020, LMG31886_36520.
3) Phosphatidylserine <=> Phosphatidylethanolamine. Phosphatidylserine <=> Phosphatidylethanolamine + CO2 (R02055, EC 4.1.1.65). Catalysed by phosphatidylserine decarboxylase: psd (LMG31886_16160).

[GDP-Man biosynthesis, Fru-6P => GDP-Man (module M01000, complete in this genome)]
1) D-Fructose 6-phosphate <=> D-Mannose 6-phosphate. D-Mannose 6-phosphate <=> D-Fructose 6-phosphate (R00772, EC 5.3.1.8). Catalysed by mannose-1-phosphate guanylyltransferase / mannose-6-phosphate isomerase: algA (LMG31886_36710).
2) D-Mannose 6-phosphate <=> D-Mannose 1-phosphate (R01818, EC 5.4.2.8). Catalysed by phosphomannomutase / phosphoglucomutase: algC, glmM_2.
3) D-Mannose 1-phosphate <=> GDP-mannose. GTP + D-Mannose 1-phosphate <=> Diphosphate + GDP-mannose (R00885, EC 2.7.7.13). Catalysed by mannose-1-phosphate guanylyltransferase / mannose-6-phosphate isomerase: algA.

[Glutathione biosynthesis, glutamate => glutathione (module M00118, complete in this genome)]
1) L-Glutamate <=> gamma-L-Glutamyl-L-cysteine. ATP + L-Glutamate + L-Cysteine <=> ADP + Orthophosphate + gamma-L-Glutamyl-L-cysteine (R00894, EC 6.3.2.2). Catalysed by glutamate---cysteine ligase: egtA (LMG31886_08490).
2) gamma-L-Glutamyl-L-cysteine <=> Glutathione. ATP + gamma-L-Glutamyl-L-cysteine + Glycine <=> ADP + Orthophosphate + Glutathione (R00497, EC 6.3.2.3). Catalysed by glutathione synthase: gshB (LMG31886_12430).

[Proline degradation, proline => glutamate (module M00970, complete in this genome)]
1) L-Proline <=> (S)-1-Pyrroline-5-carboxylate. L-Proline + Quinone <=> (S)-1-Pyrroline-5-carboxylate + Hydroquinone (R01253, EC 1.5.5.2). Catalysed by RHH-type transcriptional regulator, proline utilization regulon repressor / proline dehydrogenase / delta 1-pyrroline-5-carboxylate dehydrogenase: putA (LMG31886_40270).
2) (S)-1-Pyrroline-5-carboxylate <=> L-Glutamate 5-semialdehyde. L-Glutamate 5-semialdehyde <=> (S)-1-Pyrroline-5-carboxylate + H2O (R03314). Non-enzymatic.
3) L-Glutamate 5-semialdehyde <=> L-Glutamate. L-Glutamate 5-semialdehyde + NADP+ + H2O <=> L-Glutamate + NADPH + H+ (R13148, EC 1.2.1.88). Catalysed by RHH-type transcriptional regulator, proline utilization regulon repressor / proline dehydrogenase / delta 1-pyrroline-5-carboxylate dehydrogenase: putA.

[UDP-GlcA/GalA biosynthesis, UDP-Glc => UDP-GlcA => UDP-GalA (module M00999, complete in this genome)]
1) UDP-glucose <=> UDP-glucuronate. UDP-glucose + H2O + 2 NAD+ <=> UDP-glucuronate + 2 NADH + 2 H+ (R00286, EC 1.1.1.22). Catalysed by UDPglucose 6-dehydrogenase: tuaD (LMG31886_27760).
2) UDP-glucuronate <=> UDP-D-galacturonate (R01385, EC 5.1.3.6). Catalysed by UDP-glucuronate 4-epimerase: LMG31886_40440.

[UDP-Galf biosynthesis, UDP-Glc => UDP-Galf (module M01004, complete in this genome)]
1) UDP-glucose <=> UDP-alpha-D-galactose (R00291, EC 5.1.3.2). Catalysed by UDP-glucose 4-epimerase: galE (LMG31886_38250).
2) UDP-alpha-D-galactose <=> UDP-alpha-D-galactofuranose (R00505, EC 5.4.99.9). Catalysed by UDP-galactopyranose mutase: rfbD_2 (LMG31886_38270).

[Reductive pentose phosphate cycle (Calvin cycle) (module M00165, partly present)]
1) CO2 + D-Ribulose 1,5-bisphosphate <=> 3-Phospho-D-glycerate. Reaction R00024. No gene is listed for this step.
2) 3-Phospho-D-glycerate <=> 3-Phospho-D-glyceroyl phosphate. Reaction R01512 (pgk), as in step 7 of module M00001.
3) 3-Phospho-D-glyceroyl phosphate <=> D-Glyceraldehyde 3-phosphate. Reaction R01061 (gapA), as in step 6 of module M00001.
4) D-Glyceraldehyde 3-phosphate <=> Glycerone phosphate. Reaction R01015 (tpiA), as in step 5 of module M00001.
5) D-Glyceraldehyde 3-phosphate + Glycerone phosphate <=> D-Fructose 1,6-bisphosphate. Reaction R01068 (fda), as in step 4 of module M00001.
6) D-Fructose 1,6-bisphosphate <=> D-Fructose 6-phosphate. D-Fructose 1,6-bisphosphate + H2O <=> D-Fructose 6-phosphate + Orthophosphate (R00762, EC 3.1.3.11). Catalysed by fructose-1,6-bisphosphatase I: fbp (LMG31886_01000).
7) D-Fructose 6-phosphate + D-Glyceraldehyde 3-phosphate <=> D-Erythrose 4-phosphate + D-Xylulose 5-phosphate. Reaction R01067 (tktA), as in step 8 of module M00004.
8) D-Erythrose 4-phosphate + Glycerone phosphate <=> Sedoheptulose 1,7-bisphosphate. Sedoheptulose 1,7-bisphosphate <=> Glycerone phosphate + D-Erythrose 4-phosphate (R01829, EC 4.1.2.13). Catalysed by fructose-bisphosphate aldolase, class I: fda.
9) From the product of step 7: D-Erythrose 4-phosphate + D-Fructose 6-phosphate <=> Sedoheptulose 7-phosphate + D-Glyceraldehyde 3-phosphate. Reaction R08575 (tal), as in step 7 of module M00004.
10) From the product of step 8: Sedoheptulose 1,7-bisphosphate <=> Sedoheptulose 7-phosphate. Reaction R01845. No gene is listed for this step.
11) Sedoheptulose 7-phosphate + D-Glyceraldehyde 3-phosphate <=> D-Ribose 5-phosphate + D-Xylulose 5-phosphate. Reaction R01641 (tktA), as in step 6 of module M00004.
12) D-Ribose 5-phosphate <=> D-Ribulose 5-phosphate. Reaction R01056 (rpiA, LMG31886_01860), as in step 5 of module M00004.
13) From the product of step 11: D-Xylulose 5-phosphate <=> D-Ribulose 5-phosphate. Reaction R01529 (rpe), as in step 4 of module M00004.
14) D-Ribulose 5-phosphate <=> D-Ribulose 1,5-bisphosphate. Reaction R01523. No gene is listed for this step.

[KDO2-lipid A biosynthesis, Raetz pathway, LpxL-LpxM type (module M00060, partly present)]
1) UDP-N-acetyl-alpha-D-glucosamine <=> UDP-3-O-(3-hydroxytetradecanoyl)-N-acetylglucosamine. (3R)-3-Hydroxytetradecanoyl-[acyl-carrier protein] + UDP-N-acetyl-alpha-D-glucosamine <=> Acyl-carrier protein + UDP-3-O-(3-hydroxytetradecanoyl)-N-acetylglucosamine (R04567, EC 2.3.1.129). Catalysed by UDP-N-acetylglucosamine acyltransferase: lpxA (LMG31886_29030).
2) UDP-3-O-(3-hydroxytetradecanoyl)-N-acetylglucosamine <=> UDP-3-O-(3-hydroxytetradecanoyl)-D-glucosamine. UDP-3-O-(3-hydroxytetradecanoyl)-N-acetylglucosamine + H2O <=> UDP-3-O-(3-hydroxytetradecanoyl)-D-glucosamine + Acetate (R04587, EC 3.5.1.108). Catalysed by UDP-3-O-[3-hydroxymyristoyl] N-acetylglucosamine deacetylase: lpxC (LMG31886_35460).
3) UDP-3-O-(3-hydroxytetradecanoyl)-D-glucosamine <=> UDP-2,3-bis(3-hydroxytetradecanoyl)glucosamine. UDP-3-O-(3-hydroxytetradecanoyl)-D-glucosamine + (3R)-3-Hydroxytetradecanoyl-[acyl-carrier protein] <=> UDP-2,3-bis(3-hydroxytetradecanoyl)glucosamine + Acyl-carrier protein (R04550, EC 2.3.1.191). Catalysed by UDP-3-O-[3-hydroxymyristoyl] glucosamine N-acyltransferase: lpxD_2 (LMG31886_29010).
4) UDP-2,3-bis(3-hydroxytetradecanoyl)glucosamine <=> Lipid X. UDP-2,3-bis(3-hydroxytetradecanoyl)glucosamine + H2O <=> UMP + Lipid X (R04549, EC 3.6.1.54). Catalysed by UDP-2,3-diacylglucosamine hydrolase: lpxH (LMG31886_33100).
5) UDP-2,3-bis(3-hydroxytetradecanoyl)glucosamine + Lipid X <=> Lipid A disaccharide. UDP-2,3-bis(3-hydroxytetradecanoyl)glucosamine + Lipid X <=> UDP + Lipid A disaccharide (R04606, EC 2.4.1.182). Catalysed by lipid-A-disaccharide synthase: lpxB (LMG31886_29040).
6) Lipid A disaccharide <=> 2,3,2'3'-Tetrakis(3-hydroxytetradecanoyl)-D-glucosaminyl-1,6-beta-D-glucosamine 1,4'-bisphosphate. ATP + Lipid A disaccharide <=> ADP + 2,3,2'3'-Tetrakis(3-hydroxytetradecanoyl)-D-glucosaminyl-1,6-beta-D-glucosamine 1,4'-bisphosphate (R04657, EC 2.7.1.130). Catalysed by tetraacyldisaccharide 4'-kinase: lpxK (LMG31886_20450).
7) 2,3,2'3'-Tetrakis(3-hydroxytetradecanoyl)-D-glucosaminyl-1,6-beta-D-glucosamine 1,4'-bisphosphate <=> 3-Deoxy-D-manno-octulosonyl-lipid IV(A). 2,3,2'3'-Tetrakis(3-hydroxytetradecanoyl)-D-glucosaminyl-1,6-beta-D-glucosamine 1,4'-bisphosphate + CMP-3-deoxy-D-manno-octulosonate <=> 3-Deoxy-D-manno-octulosonyl-lipid IV(A) + CMP (R04658, EC 2.4.99.12). Catalysed by 3-deoxy-D-manno-octulosonic-acid transferase: waaA (LMG31886_09060).
8) 3-Deoxy-D-manno-octulosonyl-lipid IV(A) <=> KDO2-lipid IVA. 3-Deoxy-D-manno-octulosonyl-lipid IV(A) + CMP-3-deoxy-D-manno-octulosonate <=> KDO2-lipid IVA + CMP (R05074, EC 2.4.99.13). Catalysed by 3-deoxy-D-manno-octulosonic-acid transferase: waaA.
9) KDO2-lipid IVA <=> Lauroyl-KDO2-lipid IV(A). Dodecanoyl-[acyl-carrier protein] + KDO2-lipid IVA <=> Lauroyl-KDO2-lipid IV(A) + Acyl-carrier protein (R05146, EC 2.3.1.241). Catalysed by Kdo2-lipid IVA lauroyltransferase/acyltransferase: lpxL (LMG31886_09050), lpxP (LMG31886_39290).
10) Lauroyl-KDO2-lipid IV(A) <=> KDO2-lipid A. Reaction R05075. No gene is listed for this step.

[Methionine biosynthesis, aspartate => homoserine => methionine (module M00017, partly present)]
1) L-Aspartate <=> 4-Phospho-L-aspartate. Reaction R00480 (thrA, lysA), as in step 1 of module M00016.
2) 4-Phospho-L-aspartate <=> L-Aspartate 4-semialdehyde. Reaction R02291 (asd2), as in step 2 of module M00016.
3) L-Aspartate 4-semialdehyde <=> L-Homoserine. Reaction R01773 (LMG31886_13100, thrA), as in step 3 of module M00018. Alternatively: Reaction R01775 (LMG31886_13100, thrA), as in step 3 of module M00018.
4) L-Homoserine <=> O-Succinyl-L-homoserine. Succinyl-CoA + L-Homoserine <=> CoA + O-Succinyl-L-homoserine (R01777, EC 2.3.1.46). Catalysed by homoserine O-acetyltransferase/O-succinyltransferase: metXS (LMG31886_13080), LMG31886_19430.
5) O-Succinyl-L-homoserine <=> L-Cystathionine. O-Succinyl-L-homoserine + L-Cysteine <=> L-Cystathionine + Succinate (R03260, EC 2.5.1.48). Catalysed by cystathionine gamma-synthase: metB (LMG31886_13090).
6) From the product of step 3: L-Homoserine <=> O-Phospho-L-homoserine. Reaction R01771 (thrB), as in step 4 of module M00018.
7) O-Phospho-L-homoserine <=> L-Cystathionine. Reaction R13363. No gene is listed for this step.
8) L-Cystathionine <=> L-Homocysteine. Reaction R01286. No gene is listed for this step.
9) L-Homocysteine <=> L-Methionine. 5-Methyltetrahydrofolate + L-Homocysteine <=> Tetrahydrofolate + L-Methionine (R00946, EC 2.1.1.13). Catalysed by 5-methyltetrahydrofolate--homocysteine methyltransferase: metH_1 (LMG31886_27670), metH_2 (LMG31886_27680). Alternatively: 5-Methyltetrahydropteroyltri-L-glutamate + L-Homocysteine <=> Tetrahydropteroyltri-L-glutamate + L-Methionine (R04405, EC 2.1.1.14). Catalysed by 5-methyltetrahydropteroyltriglutamate--homocysteine methyltransferase: xecA1 (LMG31886_03740).

[Reductive citrate cycle (Arnon-Buchanan cycle) (module M00173, partly present)]
1) Acetyl-CoA <=> Pyruvate. Reaction R01196 or R10866. No gene is listed for this step.
2) Pyruvate <=> Phosphoenolpyruvate. ATP + Pyruvate + H2O <=> AMP + Phosphoenolpyruvate + Orthophosphate (R00199, EC 2.7.9.2). Catalysed by pyruvate, water dikinase: ppsA (LMG31886_19970).
3) Phosphoenolpyruvate <=> Oxaloacetate. Orthophosphate + Oxaloacetate <=> H2O + Phosphoenolpyruvate + CO2 (R00345, EC 4.1.1.31). Catalysed by phosphoenolpyruvate carboxylase: ppc (LMG31886_35240).
4) Oxaloacetate <=> (S)-Malate. Reaction R00342 (mdh), as in step 10 of module M00009.
5) (S)-Malate <=> Fumarate. Reaction R01082 (fumA, fumC), as in step 9 of module M00009.
6) Fumarate <=> Succinate. Reaction R02164 (sdhA, sdhB, sdhC, LMG31886_20320), as in step 8 of module M00009.
7) Succinate <=> Succinyl-CoA. Reaction R00405 (sucD, sucC), as in step 7 of module M00009.
8) Succinyl-CoA <=> 2-Oxoglutarate. Reaction R01197. No gene is listed for this step.
9) 2-Oxoglutarate <=> Isocitrate. Reaction R00267 (icd), as in step 3 of module M00009.
10) Isocitrate <=> cis-Aconitate. Reaction R01900 (acn, acnB), as in step 2 of module M00009.
11) cis-Aconitate <=> Citrate. Reaction R01325 (acn, acnB), as in step 2 of module M00009.
12) Citrate <=> (3S)-Citryl-CoA. Reaction R01322. No gene is listed for this step.
13) (3S)-Citryl-CoA <=> Oxaloacetate + Acetyl-CoA. Reaction R00354. No gene is listed for this step.

[C5 isoprenoid biosynthesis, non-mevalonate pathway (module M00096, partly present)]
1) D-Glyceraldehyde 3-phosphate + Pyruvate <=> 1-Deoxy-D-xylulose 5-phosphate. Pyruvate + D-Glyceraldehyde 3-phosphate <=> 1-Deoxy-D-xylulose 5-phosphate + CO2 (R05636, EC 2.2.1.7). Catalysed by 1-deoxy-D-xylulose-5-phosphate synthase: dxs (LMG31886_17230).
2) 1-Deoxy-D-xylulose 5-phosphate <=> 2-C-Methyl-D-erythritol 4-phosphate. 2-C-Methyl-D-erythritol 4-phosphate + NADP+ <=> 1-Deoxy-D-xylulose 5-phosphate + NADPH + H+ (R05688, EC 1.1.1.267). Catalysed by 1-deoxy-D-xylulose-5-phosphate reductoisomerase: dxr (LMG31886_28970).
3) 2-C-Methyl-D-erythritol 4-phosphate <=> 4-(Cytidine 5'-diphospho)-2-C-methyl-D-erythritol. 2-C-Methyl-D-erythritol 4-phosphate + CTP <=> 4-(Cytidine 5'-diphospho)-2-C-methyl-D-erythritol + Diphosphate (R05633, EC 2.7.7.60). Catalysed by 2-C-methyl-D-erythritol 4-phosphate cytidylyltransferase: ispD (LMG31886_25880).
4) 4-(Cytidine 5'-diphospho)-2-C-methyl-D-erythritol <=> 2-Phospho-4-(cytidine 5'-diphospho)-2-C-methyl-D-erythritol. 4-(Cytidine 5'-diphospho)-2-C-methyl-D-erythritol + ATP <=> 2-Phospho-4-(cytidine 5'-diphospho)-2-C-methyl-D-erythritol + ADP (R05634, EC 2.7.1.148). Catalysed by 4-diphosphocytidyl-2-C-methyl-D-erythritol kinase: ispE (LMG31886_33990).
5) 2-Phospho-4-(cytidine 5'-diphospho)-2-C-methyl-D-erythritol <=> 2-C-Methyl-D-erythritol 2,4-cyclodiphosphate. 2-Phospho-4-(cytidine 5'-diphospho)-2-C-methyl-D-erythritol <=> 2-C-Methyl-D-erythritol 2,4-cyclodiphosphate + CMP (R05637, EC 4.6.1.12). Catalysed by 2-C-methyl-D-erythritol 2,4-cyclodiphosphate synthase: ispF (LMG31886_25870).
6) 2-C-Methyl-D-erythritol 2,4-cyclodiphosphate <=> 1-Hydroxy-2-methyl-2-butenyl 4-diphosphate. 2-C-Methyl-D-erythritol 2,4-cyclodiphosphate + 2 Reduced ferredoxin <=> 1-Hydroxy-2-methyl-2-butenyl 4-diphosphate + H2O + 2 Oxidized ferredoxin (R08689, EC 1.17.7.1). Catalysed by (E)-4-hydroxy-3-methylbut-2-enyl-diphosphate synthase: ispG (LMG31886_25080). Alternatively: 1-Hydroxy-2-methyl-2-butenyl 4-diphosphate + H2O + Oxidized flavodoxin <=> 2-C-Methyl-D-erythritol 2,4-cyclodiphosphate + Reduced flavodoxin (R10859, EC 1.17.7.3). Catalysed by (E)-4-hydroxy-3-methylbut-2-enyl-diphosphate synthase: ispG.
7) 1-Hydroxy-2-methyl-2-butenyl 4-diphosphate <=> Isopentenyl diphosphate. 1-Hydroxy-2-methyl-2-butenyl 4-diphosphate + 2 Reduced ferredoxin + 2 H+ <=> Isopentenyl diphosphate + 2 Oxidized ferredoxin + H2O (R05884, EC 1.17.7.4). Catalysed by 4-hydroxy-3-methylbut-2-en-1-yl diphosphate reductase: ispH (LMG31886_30770).
8) Isopentenyl diphosphate <=> Dimethylallyl diphosphate. Reaction R01123. No gene is listed for this step.

[Pimeloyl-ACP biosynthesis, BioC-BioH pathway, malonyl-ACP => pimeloyl-ACP (module M00572, partly present)]
1) Malonyl-[acyl-carrier protein] <=> Malonyl-[acp] methyl ester. S-Adenosyl-L-methionine + Malonyl-[acyl-carrier protein] <=> S-Adenosyl-L-homocysteine + Malonyl-[acp] methyl ester (R09543, EC 2.1.1.197). Catalysed by malonyl-CoA O-methyltransferase: bioC (LMG31886_04320), COQ5_1 (LMG31886_26120).
2) Malonyl-[acp] methyl ester <=> 3-Ketoglutaryl-[acp] methyl ester. Malonyl-[acp] methyl ester + Malonyl-[acyl-carrier protein] <=> 3-Ketoglutaryl-[acp] methyl ester + CO2 + Acyl-carrier protein (R10115, EC 2.3.1.179, 2.3.1.41). Catalysed by 3-oxoacyl-[acyl-carrier-protein] synthase I: fabB, LMG31886_42090; 3-oxoacyl-[acyl-carrier-protein] synthase II: fabF.
3) 3-Ketoglutaryl-[acp] methyl ester <=> 3-Hydroxyglutaryl-[acp] methyl ester. 3-Ketoglutaryl-[acp] methyl ester + NADPH + H+ <=> 3-Hydroxyglutaryl-[acp] methyl ester + NADP+ (R10116, EC 1.1.1.100). Catalysed by 3-oxoacyl-[acyl-carrier protein] reductase: fabG_2, fabG_5, fabG_7.
4) 3-Hydroxyglutaryl-[acp] methyl ester <=> Enoylglutaryl-[acp] methyl ester. 3-Hydroxyglutaryl-[acp] methyl ester <=> Enoylglutaryl-[acp] methyl ester + H2O (R10117, EC 4.2.1.59). Catalysed by 3-hydroxyacyl-[acyl-carrier-protein] dehydratase: fabZ.
5) Enoylglutaryl-[acp] methyl ester <=> Glutaryl-[acp] methyl ester. Reaction R10118. No gene is listed for this step.
6) Glutaryl-[acp] methyl ester <=> 3-Ketopimeloyl-[acp] methyl ester. Glutaryl-[acp] methyl ester + Malonyl-[acyl-carrier protein] <=> 3-Ketopimeloyl-[acp] methyl ester + CO2 + Acyl-carrier protein (R10119, EC 2.3.1.179, 2.3.1.41). Catalysed by 3-oxoacyl-[acyl-carrier-protein] synthase I: fabB, LMG31886_42090; 3-oxoacyl-[acyl-carrier-protein] synthase II: fabF.
7) 3-Ketopimeloyl-[acp] methyl ester <=> 3-Hydroxypimeloyl-[acp] methyl ester. 3-Ketopimeloyl-[acp] methyl ester + NADPH + H+ <=> 3-Hydroxypimeloyl-[acp] methyl ester + NADP+ (R10120, EC 1.1.1.100). Catalysed by 3-oxoacyl-[acyl-carrier protein] reductase: fabG_2, fabG_5, fabG_7.
8) 3-Hydroxypimeloyl-[acp] methyl ester <=> Enoylpimeloyl-[acp] methyl ester. 3-Hydroxypimeloyl-[acp] methyl ester <=> Enoylpimeloyl-[acp] methyl ester + H2O (R10121, EC 4.2.1.59). Catalysed by 3-hydroxyacyl-[acyl-carrier-protein] dehydratase: fabZ.
9) Enoylpimeloyl-[acp] methyl ester <=> Pimeloyl-[acyl-carrier protein] methyl ester. Reaction R10122. No gene is listed for this step.
10) Pimeloyl-[acyl-carrier protein] methyl ester <=> Pimeloyl-[acyl-carrier protein]. Pimeloyl-[acyl-carrier protein] methyl ester + H2O <=> Pimeloyl-[acyl-carrier protein] + Methanol (R09725, EC 3.1.1.85). Catalysed by pimeloyl-[acyl-carrier protein] methyl ester esterase: bioH (LMG31886_04340).

[Ubiquinone biosynthesis, prokaryotes, chorismate (+ polyprenyl-PP) => ubiquinol (module M00117, partly present)]
1) Chorismate <=> 4-Hydroxybenzoate. 4-Hydroxybenzoate + Pyruvate <=> Chorismate (R01302, EC 4.1.3.40). Catalysed by chorismate lyase / 3-hydroxybenzoate synthase: LMG31886_42240.
2) 4-Hydroxybenzoate + all-trans-Polyprenyl diphosphate <=> 4-Hydroxy-3-polyprenylbenzoate. all-trans-Polyprenyl diphosphate + 4-Hydroxybenzoate <=> 4-Hydroxy-3-polyprenylbenzoate + Diphosphate (R05000, EC 2.5.1.39). Catalysed by 4-hydroxybenzoate polyprenyltransferase: ubiA (LMG31886_04380).
3) 4-Hydroxy-3-polyprenylbenzoate <=> 2-Polyprenylphenol. Reaction R04985. No gene is listed for this step.
4) 2-Polyprenylphenol <=> 2-Polyprenyl-6-hydroxyphenol. Reaction R08768. No gene is listed for this step.
5) 2-Polyprenyl-6-hydroxyphenol <=> 2-Polyprenyl-6-methoxyphenol. 2-Polyprenyl-6-hydroxyphenol + S-Adenosyl-L-methionine <=> 2-Polyprenyl-6-methoxyphenol + S-Adenosyl-L-homocysteine (R08769, EC 2.1.1.222). Catalysed by 2-polyprenyl-6-hydroxyphenyl methylase / 3-demethylubiquinone-9 3-methyltransferase: ubiG (LMG31886_19020).
6) 2-Polyprenyl-6-methoxyphenol <=> 2-Methoxy-6-all-trans-polyprenyl-1,4-benzoquinol. 2-Polyprenyl-6-methoxyphenol + Oxygen <=> 2-Methoxy-6-all-trans-polyprenyl-1,4-benzoquinol + H2O (R12658, EC 1.14.13.-). Catalysed by 2-octaprenyl-6-methoxyphenol hydroxylase: ubiH (LMG31886_34710).
7) 2-Methoxy-6-all-trans-polyprenyl-1,4-benzoquinol <=> 5-Methoxy-2-methyl-3-(all-trans-polyprenyl)benzene-1,4-diol. S-Adenosyl-L-methionine + 2-Methoxy-6-all-trans-polyprenyl-1,4-benzoquinol <=> S-Adenosyl-L-homocysteine + 5-Methoxy-2-methyl-3-(all-trans-polyprenyl)benzene-1,4-diol (R09737, EC 2.1.1.201). Catalysed by demethylmenaquinone methyltransferase / 2-methoxy-6-polyprenyl-1,4-benzoquinol methylase: ubiE (LMG31886_07590).
8) 5-Methoxy-2-methyl-3-(all-trans-polyprenyl)benzene-1,4-diol <=> 3-Demethylubiquinol. 5-Methoxy-2-methyl-3-(all-trans-polyprenyl)benzene-1,4-diol + Reduced acceptor + Oxygen <=> 3-Demethylubiquinol + Acceptor + H2O (R12067, EC 1.14.99.60). Catalysed by 3-demethoxyubiquinol 3-hydroxylase: ubiI (LMG31886_34700); 3-demethoxyubiquinol 3-hydroxylase: COQ7 (LMG31886_05680).
9) 3-Demethylubiquinol <=> Ubiquinol. S-Adenosyl-L-methionine + 3-Demethylubiquinol <=> S-Adenosyl-L-homocysteine + Ubiquinol (R12657, EC 2.1.1.64). Catalysed by 2-polyprenyl-6-hydroxyphenyl methylase / 3-demethylubiquinone-9 3-methyltransferase: ubiG.

[De novo pyrimidine biosynthesis, glutamine (+ PRPP) => UMP (module M00051, partly present)]
1) L-Glutamine <=> Carbamoyl phosphate. 2 ATP + L-Glutamine + HCO3- + H2O <=> 2 ADP + Orthophosphate + L-Glutamate + Carbamoyl phosphate (R00575, EC 6.3.5.5). Catalysed by carbamoyl-phosphate synthase large subunit: carB (LMG31886_24430); carbamoyl-phosphate synthase small subunit: carA (LMG31886_24450).
2) Carbamoyl phosphate <=> N-Carbamoyl-L-aspartate. Carbamoyl phosphate + L-Aspartate <=> Orthophosphate + N-Carbamoyl-L-aspartate (R01397, EC 2.1.3.2). Catalysed by aspartate carbamoyltransferase catalytic subunit: pyrB (LMG31886_14360).
3) N-Carbamoyl-L-aspartate <=> (S)-Dihydroorotate. (S)-Dihydroorotate + H2O <=> N-Carbamoyl-L-aspartate (R01993, EC 3.5.2.3). Catalysed by dihydroorotase: allB (LMG31886_19150).
4) (S)-Dihydroorotate <=> Orotate. (S)-Dihydroorotate + Quinone <=> Orotate + Hydroquinone (R01868, EC 1.3.5.2). Catalysed by dihydroorotate dehydrogenase: pyrD (LMG31886_25020).
5) Orotate + 5-Phospho-alpha-D-ribose 1-diphosphate <=> Orotidine 5'-phosphate. Orotidine 5'-phosphate + Diphosphate <=> Orotate + 5-Phospho-alpha-D-ribose 1-diphosphate (R01870, EC 2.4.2.10). Catalysed by orotate phosphoribosyltransferase: pyrE (LMG31886_40390).
6) Orotidine 5'-phosphate <=> UMP. Orotidine 5'-phosphate <=> UMP + CO2 (R00965, EC 4.1.1.23). Catalysed by orotidine-5'-phosphate decarboxylase: pyrF (LMG31886_43710).

[NAD biosynthesis, tryptophan => quinolinate => NAD (module M00912, partly present)]
1) L-Tryptophan <=> L-Formylkynurenine. L-Tryptophan + Oxygen <=> L-Formylkynurenine (R00678, EC 1.13.11.11). Catalysed by tryptophan 2,3-dioxygenase: kynA (LMG31886_04950).
2) L-Formylkynurenine <=> L-Kynurenine. Reaction R01959. No gene is listed for this step.
3) L-Kynurenine <=> 3-Hydroxy-L-kynurenine. L-Kynurenine + Oxygen + NADPH + H+ <=> 3-Hydroxy-L-kynurenine + NADP+ + H2O (R01960, EC 1.14.13.9). Catalysed by kynurenine 3-monooxygenase: kmo_1 (LMG31886_27260).
4) 3-Hydroxy-L-kynurenine <=> 3-Hydroxyanthranilate. 3-Hydroxy-L-kynurenine + H2O <=> 3-Hydroxyanthranilate + L-Alanine (R02668, EC 3.7.1.3). Catalysed by kynureninase: kynU (LMG31886_27250).
5) 3-Hydroxyanthranilate <=> 2-Amino-3-carboxymuconate semialdehyde. 3-Hydroxyanthranilate + Oxygen <=> 2-Amino-3-carboxymuconate semialdehyde (R02665, EC 1.13.11.6). Catalysed by 3-hydroxyanthranilate 3,4-dioxygenase: nbaC (LMG31886_27230).
6) 2-Amino-3-carboxymuconate semialdehyde <=> Quinolinate. Quinolinate + H2O <=> 2-Amino-3-carboxymuconate semialdehyde (R04293). Non-enzymatic.
7) Quinolinate <=> Nicotinate D-ribonucleotide. Reaction R03348. No gene is listed for this step.
8) Nicotinate D-ribonucleotide <=> Deamino-NAD+. ATP + Nicotinate D-ribonucleotide <=> Diphosphate + Deamino-NAD+ (R03005, EC 2.7.7.1, 2.7.7.18). Catalysed by nicotinate-nucleotide adenylyltransferase: nadD (LMG31886_15580); bifunctional NMN adenylyltransferase/nudix hydrolase: LMG31886_07900.
9) Deamino-NAD+ <=> NAD+. ATP + Deamino-NAD+ + L-Glutamine + H2O <=> AMP + Diphosphate + NAD+ + L-Glutamate (R00257, EC 6.3.5.1). Catalysed by NAD+ synthase (glutamine-hydrolysing): nadE_2 (LMG31886_11370).

[Thiamine biosynthesis, prokaryotes, AIR (+ DXP/tyrosine) => TMP/TPP (module M00127, partly present)]
1) Sulfur-carrier protein <=> Adenylyl-[sulfur-carrier protein]. Reaction R07459. No gene is listed for this step.
2) Adenylyl-[sulfur-carrier protein] <=> Thiocarboxy-[sulfur-carrier protein]. Reaction R07461. No gene is listed for this step.
3) New starting compound: L-Tyrosine <=> Iminoglycine. Reaction R10246. No gene is listed for this step.
4) 1-Deoxy-D-xylulose 5-phosphate + Iminoglycine + Thiocarboxy-[sulfur-carrier protein] <=> 2-[(2R,5Z)-2-Carboxy-4-methylthiazol-5(2H)-ylidene]ethyl phosphate. 1-Deoxy-D-xylulose 5-phosphate + Iminoglycine + Thiocarboxy-[sulfur-carrier protein] <=> 2-[(2R,5Z)-2-Carboxy-4-methylthiazol-5(2H)-ylidene]ethyl phosphate + Sulfur-carrier protein + 2 H2O (R10247, EC 2.8.1.10). Catalysed by thiazole synthase: thiG (LMG31886_10780).
5) 2-[(2R,5Z)-2-Carboxy-4-methylthiazol-5(2H)-ylidene]ethyl phosphate <=> 2-(2-Carboxy-4-methylthiazol-5-yl)ethyl phosphate. Reaction R09977. No gene is listed for this step.
6) New starting compound: Aminoimidazole ribotide <=> 4-Amino-2-methyl-5-(phosphooxymethyl)pyrimidine. Aminoimidazole ribotide + S-Adenosyl-L-methionine <=> 4-Amino-2-methyl-5-(phosphooxymethyl)pyrimidine + 5'-Deoxyadenosine + L-Methionine + Formate + CO (R03472, EC 4.1.99.17). Catalysed by phosphomethylpyrimidine synthase: thiC (LMG31886_09270).
7) 4-Amino-2-methyl-5-(phosphooxymethyl)pyrimidine <=> 4-Amino-5-hydroxymethyl-2-methylpyrimidine diphosphate. ATP + 4-Amino-2-methyl-5-(phosphooxymethyl)pyrimidine <=> ADP + 4-Amino-5-hydroxymethyl-2-methylpyrimidine diphosphate (R04509, EC 2.7.4.7). Catalysed by hydroxymethylpyrimidine/phosphomethylpyrimidine kinase: thiD (LMG31886_25560).
8) 4-Amino-5-hydroxymethyl-2-methylpyrimidine diphosphate + 2-(2-Carboxy-4-methylthiazol-5-yl)ethyl phosphate <=> Thiamin monophosphate. 4-Amino-5-hydroxymethyl-2-methylpyrimidine diphosphate + 2-(2-Carboxy-4-methylthiazol-5-yl)ethyl phosphate <=> Thiamin monophosphate + Diphosphate + CO2 (R10712, EC 2.5.1.3). Catalysed by thiamine-phosphate pyrophosphorylase: thiE_1 (LMG31886_09630).
9) Thiamin monophosphate <=> Thiamin diphosphate. ATP + Thiamin monophosphate <=> ADP + Thiamin diphosphate (R00617, EC 2.7.4.16). Catalysed by thiamine-monophosphate kinase: thiL (LMG31886_35780).

[Pyridoxal phosphate biosynthesis, erythrose-4P => pyridoxal-P (module M00124, partly present)]
1) D-Erythrose 4-phosphate <=> 4-Phospho-D-erythronate. Reaction R01825. No gene is listed for this step.
2) 4-Phospho-D-erythronate <=> 2-Oxo-3-hydroxy-4-phosphobutanoate. Reaction R04210. No gene is listed for this step.
3) 2-Oxo-3-hydroxy-4-phosphobutanoate <=> O-Phospho-4-hydroxy-L-threonine. O-Phospho-4-hydroxy-L-threonine + 2-Oxoglutarate <=> 2-Oxo-3-hydroxy-4-phosphobutanoate + L-Glutamate (R05085, EC 2.6.1.52). Catalysed by phosphoserine aminotransferase: serC (LMG31886_26880).
4) O-Phospho-4-hydroxy-L-threonine <=> 2-Amino-3-oxo-4-phosphonooxybutyrate. O-Phospho-4-hydroxy-L-threonine + NAD+ <=> 2-Amino-3-oxo-4-phosphonooxybutyrate + NADH + H+ (R05681, EC 1.1.1.262). Catalysed by 4-hydroxythreonine-4-phosphate dehydrogenase: pdxA (LMG31886_34770).
5) 2-Amino-3-oxo-4-phosphonooxybutyrate <=> 3-Amino-2-oxopropyl phosphate. 2-Amino-3-oxo-4-phosphonooxybutyrate <=> 3-Amino-2-oxopropyl phosphate + CO2 (R07406, EC 1.1.1.262). Catalysed by 4-hydroxythreonine-4-phosphate dehydrogenase: pdxA.
6) 3-Amino-2-oxopropyl phosphate <=> Pyridoxine phosphate. 3-Amino-2-oxopropyl phosphate + 1-Deoxy-D-xylulose 5-phosphate <=> Pyridoxine phosphate + Orthophosphate + 2 H2O (R05838, EC 2.6.99.2). Catalysed by pyridoxine 5-phosphate synthase: pdxJ (LMG31886_00130).
7) Pyridoxine phosphate <=> Pyridoxal phosphate. Pyridoxine phosphate + Oxygen <=> Hydrogen peroxide + Pyridoxal phosphate (R00278, EC 1.4.3.5). Catalysed by pyridoxamine 5'-phosphate oxidase: pdxH (LMG31886_13460).

[Purine degradation, xanthine => urea (module M00546, partly present)]
1) Xanthine <=> Urate. Reaction R02103 (paoC_1, paoC_2, paoC_3, paoB_1, paoB_2, paoA_1, paoA_2), as in step 7 of module M00958.
2) Urate <=> 5-Hydroxyisourate. Urate + NADH + H+ + Oxygen <=> 5-Hydroxyisourate + NAD+ + H2O (R09514, EC 1.14.13.113). Catalysed by FAD-dependent urate hydroxylase: hpyO (LMG31886_03210).
3) 5-Hydroxyisourate <=> 5-Hydroxy-2-oxo-4-ureido-2,5-dihydro-1H-imidazole-5-carboxylate. 5-Hydroxyisourate + H2O <=> 5-Hydroxy-2-oxo-4-ureido-2,5-dihydro-1H-imidazole-5-carboxylate (R06601, EC 3.5.2.17). Catalysed by 5-hydroxyisourate hydrolase: pucM (LMG31886_03200).
4) 5-Hydroxy-2-oxo-4-ureido-2,5-dihydro-1H-imidazole-5-carboxylate <=> (S)-Allantoin. 5-Hydroxy-2-oxo-4-ureido-2,5-dihydro-1H-imidazole-5-carboxylate <=> (S)-Allantoin + CO2 (R06604, EC 4.1.1.97). Catalysed by 2-oxo-4-hydroxy-4-carboxy-5-ureidoimidazoline decarboxylase: pucL (LMG31886_03220).
5) (S)-Allantoin <=> Allantoate. (S)-Allantoin + H2O <=> Allantoate (R02425, EC 3.5.2.5). Catalysed by allantoinase: LMG31886_03240.
6) Allantoate <=> Urea. Reaction R02422. No gene is listed for this step.

[Trehalose biosynthesis, D-glucose-1P => trehalose (module M00565, partly present)]
1) D-Glucose 1-phosphate <=> ADP-glucose. Reaction R00948. No gene is listed for this step.
2) ADP-glucose <=> Amylose. ADP-glucose + Amylose <=> ADP + Amylose (R02421, EC 2.4.1.21). Catalysed by starch synthase: glgA (LMG31886_04680).
3) Amylose <=> Starch (R02110, EC 2.4.1.18). Catalysed by 1,4-alpha-glucan branching enzyme: glgB_1 (LMG31886_01690), glgB_2 (LMG31886_04690).
4) Starch <=> Maltodextrin. Starch + n H2O <=> (n+1) Maltodextrin (R11261, EC 3.2.1.68). Catalysed by isoamylase: glgX_1 (LMG31886_04740), glgX_2 (LMG31886_11160).
5) Maltodextrin <=> 1-alpha-D-[(1->4)-alpha-D-Glucosyl](n-1)-alpha-D-glucopyranoside (R01824, EC 5.4.99.15). Catalysed by (1->4)-alpha-D-glucan 1-alpha-D-glucosylmutase: treY (LMG31886_04720).
